Gut microbiome atlas model msp_0906: Reactions with no subsystem (part 1 of 2)
Organism: [Clostridium] sp. 2789STDY5834924 (metagenomic species pangenome msp_0906)
378 reactions.

- Phosphate + PPi → H2O + Triphosphate in the cytosol. Triphosphate phosphohydrolase (EC 3.6.1.25, 3.6.1.1), no gene assigned.
- ADP + H+ + Triphosphate → ATP + PPi in the cytosol. ATP:polyphosphate phosphotransferase (EC 2.7.4.1), no gene assigned.
- AMP + H+ + Triphosphate ⇌ ADP + PPi in the cytosol. adenylate kinase (Inorganic triphosphate) (EC 2.7.4.3), no gene assigned.
- H2O + Adenosine 3-5-bisphosphate → Phosphate + AMP + H+ in the cytosol. Adenosine 3',5'-bisphosphate 3'(2')-phosphohydrolase (EC 3.1.3.7), no gene assigned.
- NH3 + S-Inosyl-L-homocysteine → H2O + S-Adenosyl-homocysteine + H+ in the cytosol. S-Adenosyl-L-homocysteine aminohydrolase (EC 3.5.4.28), no gene assigned.
- 2 S-Adenosyl-L-methionine + 2 H+ + Uroporphyrin III ⇌ 2 S-Adenosyl-homocysteine + Sirohydrochlorin in the cytosol. S-Adenosyl-L-methionine:uroporphyrin-III C-methyltransferase (EC 2.1.1.107), no gene assigned.
- S-Adenosyl-L-methionine + Cobalt-precorrin 2 ⇌ S-Adenosyl-homocysteine + H+ + Cobalt-precorrin 3 in the cytosol. S-adenosyl-L-methionine:cobalt-factor-II C20-methyltransferase (EC 2.1.1.151), no gene assigned.
- 2 S-Adenosyl-L-methionine + UroporphyrinogenIII ⇌ 2 S-Adenosyl-homocysteine + 4 H+ + Sirohydrochlorin in the cytosol. uroporphyrinogen methyltransferase (EC 2.1.1.107), no gene assigned.
- Fe2+ + Sirohydrochlorin ⇌ 2 H+ + Siroheme in the cytosol. sirohydrochlorin ferrochelatase, no gene assigned.
- 54.613 H2O + 59.98 ATP + 0.001787 NAD + 4.5e-05 NADH + 0.000335 NADPH + 0.000112 NADP + 0.000168 CoA + 0.01128 NH3 + 0.000223 FAD + 0.000223 Pyridoxal phosphate + 0.000223 S-Adenosyl-L-methionine + 0.000279 Acetyl-CoA + 0.2557 L-Glutamate + 0.000223 Heme + 0.003008 Mn2+ + 0.5953 Glycine + 0.003008 Zn2+ + 0.4991 L-Alanine + 0.2091 GTP + 0.3334 L-Lysine + 0.2342 L-Aspartate + 0.000223 GSH + 0.00376 Sulfate + 0.2874 L-Arginine + 0.1298 CTP + 0.2557 L-Glutamine + 0.2097 L-Serine + 0.000223 TPP + 0.003008 Cu2+ + 0.1493 L-Methionine + 0.1401 UTP + 0.004512 Ca2+ + 0.05523 L-Tryptophan + 0.18 L-Phenylalanine + 0.134 L-Tyrosine + 3.1e-05 Malonyl-CoA + 9.8e-05 Succinyl-CoA + 0.08899 L-Cysteine + 0.000223 Tetrahydrofolate + 0.004512 Cl- + 0.4378 L-Leucine + 0.02481 dATP + 0.03327 Putrescine + 0.0921 L-Histidine + 0.000223 5-10-Methylenetetrahydrofolate + 0.2148 L-Proline + 0.2342 L-Asparagine + 0.003008 Co2+ + 0.4119 L-Valine + 0.2465 L-Threonine + 0.000223 10-Formyltetrahydrofolate + 0.000223 Chorismate + 0.000223 Riboflavin + 0.02561 dGTP + 0.007519 Mg + 0.006744 Spermidine + 0.2823 L-Isoleucine + 0.000223 5-Methyltetrahydrofolate + 0.02561 dCTP + 0.02481 TTP + 0.000223 Siroheme + 5.5e-05 Bactoprenyl diphosphate + 0.006767 Fe2+ + 0.006767 fe3 + 0.001345 two linked disacharide tripeptide murein units (uncrosslinked, middle of chain) + 0.000605 two disacharide linked murein units, tripeptide crosslinked tetrapeptide (A2pm->D-ala) (middle of chain) + 0.005381 two linked disacharide tetrapeptide murein units (uncrosslinked, middle of chain) + 0.005448 two disacharide linked murein units, tetrapeptide corsslinked tetrapeptide (A2pm->D-ala) (middle of chain) + 0.000673 three disacharide linked murein units (tetrapeptide crosslinked tetrapeptide (A2pm->D-ala) & tetrapeptide corsslinked tetrapeptide (A2pm->D-ala)) (middle of chain) → 59.81 ADP + 58.8062 Phosphate + 0.7498 PPi + 59.81 H+ + Biomass in the cytosol. Biomass_Bacteria, no gene assigned.
- H2O + Acetamide → NH3 + Acetate in the cytosol. Acetamide amidohydrolase (EC 3.5.1.4), no gene assigned.
- Acetyl-CoA + Citrate ⇌ Acetate + (3S)-Citryl-CoA in the cytosol. Acetyl-CoA:citrate CoA-transferase (EC 2.8.3.10), no gene assigned.
- Selenocysteine + O-Acetylhomoserine ⇌ Acetate + H+ + Selenocystathionine in the cytosol. O-Acetylhomoserine succinate-lyase (adding cysteine) (EC 2.5.1.48), no gene assigned.
- ATP + Acetate + H+ + Citrate (pro-3S)-lyase (thiol form) ⇌ PPi + AMP + Citrate (pro-3S)-lyase (acetyl form) in the cytosol. Acetate:citrate-(pro-3S)-lyase(thiol-form) ligase (AMP-forming) (EC 6.2.1.22), no gene assigned.
- H2O + Selenocystathionine ⇌ NH3 + 2-Oxobutyrate + Selenocysteine in the cytosol. Selenocystathionine Lysteine-lyase (deaminating) (EC 4.4.1.1), no gene assigned.
- 2-Oxobutyrate + 2-Hydroxyethyl-ThPP → TPP + 2-Aceto-2-hydroxybutanoate in the cytosol. (S)-2-Aceto-2-hydroxybutanoate pyruvate-lyase (carboxylating) (EC 2.2.1.6), no gene assigned.
- TPP + ALCTT ⇌ Pyruvate + 2-Hydroxyethyl-ThPP in the cytosol. 2-Acetolactate pyruvate-lyase (carboxylating) (EC 2.2.1.6), no gene assigned.
- H2O + Cystathionine ⇌ NH3 + Pyruvate + Homocysteine in the cytosol. Cystathionine L-homocysteine-lyase (deaminating) (EC 4.4.1.8), no gene assigned.
- Pyruvate + H+ + Protein N-pros-phosphohistidine → Phosphoenolpyruvate + Protein histidine in the cytosol. Phosphoenolpyruvate:protein-L-histidine N-pros-phosphotransferase (EC 2.7.3.9), no gene assigned.
- Phosphoenolpyruvate + CDP → Pyruvate + CTP in the cytosol. CTP:pyruvate O2-phosphotransferase (EC 2.7.1.40), no gene assigned.
- 4-oxalcitromalate ⇌ Pyruvate + Oxaloacetate in the cytosol. 4-oxalcitromalate aldolase (EC 4.1.3.17), no gene assigned.
- Pyruvate + dCTP ⇌ Phosphoenolpyruvate + dCDP in the cytosol. rxn90004 (EC 2.7.1.40), no gene assigned.
- UDP + Phosphoenolpyruvate → Pyruvate + UTP in the cytosol. UTP:pyruvate O2-phosphotransferase (EC 2.7.1.40), no gene assigned.
- Pyruvate + TTP ⇌ Phosphoenolpyruvate + dTDP in the cytosol. rxn90005 (EC 2.7.1.40), no gene assigned.
- Phosphoenolpyruvate + IDP → Pyruvate + ITP in the cytosol. ITP:pyruvate O2-phosphotransferase (EC 2.7.1.40), no gene assigned.
- ITP + D-fructose-6-phosphate → IDP + D-fructose-1,6-bisphosphate in the cytosol. ITP:D-fructose-6-phosphate 1-phosphotransferase (EC 2.7.1.11), no gene assigned.
- AMP + ITP ⇌ ADP + IDP in the cytosol. adentylate kinase (ITP) (EC 2.7.4.3), no gene assigned.
- ITP + Sedoheptulose7-phosphate → IDP + Sedoheptulose 1,7-bisphosphate in the cytosol. ITP:Sedoheptulose 7-phosphate 1-phosphotransferase (EC 2.7.1.11), no gene assigned.
- UTP + D-fructose-6-phosphate → UDP + D-fructose-1,6-bisphosphate in the cytosol. UTP:D-fructose-6-phosphate 1-phosphotransferase (EC 2.7.1.11), no gene assigned.
- UTP + Sedoheptulose7-phosphate → UDP + Sedoheptulose 1,7-bisphosphate in the cytosol. UTP:Sedoheptulose 7-phosphate 1-phosphotransferase (EC 2.7.1.11), no gene assigned.
- UTP + N-Acetyl-D-glucosamine1-phosphate ⇌ PPi + UDP-N-acetyl-D-galactosamine in the cytosol. UDP-N-acetylglucosamine diphosphorylase (EC 2.7.7.23), no gene assigned.
- H2O + UDP-N-acetyl-D-galactosamine → UMP + N-Acetyl-D-galactosamine 1-phosphate in the cytosol. UDP-N-acetyl-D-galactosamine pyrophosphohydrolase (periplasm) (EC 3.6.1.45), no gene assigned.
- Undecaprenylphosphate + UDP-N-acetylmuramoyl-L-alanyl-D-glutamyl-L-lysyl-D-alanyl-D-alanine ⇌ UMP + N-acetylmuramoyl-L-alanyl-D-glutamyl-L-lysyl-D-alanyl-D-alanine-diphosphoundecaprenol in the cytosol. UDPMurAc(oyl-L-Ala-D-gamma-Glu-L-Lys-D-Ala-D-Ala):undecaprenyl- (EC 2.7.8.13), no gene assigned.
- UDP-N-acetylglucosamine + N-acetylmuramoyl-L-alanyl-D-glutamyl-L-lysyl-D-alanyl-D-alanine-diphosphoundecaprenol ⇌ UDP + Undecaprenyl-diphospho-N-acetylmuramoyl-(N-acetylglucosamine)-L-alanyl-D-glutamyl-L-lysyl-D-alanyl-D-alanine in the cytosol. UDP-N-acetylglucosamine-N-acetylmuramyl-(pentapeptide)pyrophosphoryl-undecaprenol N-acetylglucosamine transferase (EC 2.4.1.227), no gene assigned.
- ATP + NH3 + Undecaprenyl-diphospho-N-acetylmuramoyl-(N-acetylglucosamine)-L-alanyl-D-glutamyl-L-lysyl-D-alanyl-D-alanine → ADP + Phosphate + H+ + Undecaprenyl-diphospho-N-acetylmuramoyl-(N-acetylglucosamine)-L-alanyl-D-glutaminyl-L-lysyl-D-alanyl-D-alanine in the cytosol. Undecaprenyl-diphospho-N-acetylmuramoyl-(N-acetylglucosamine)- (EC 6.3.1.2), no gene assigned.
- CTP + D-fructose-6-phosphate → CDP + D-fructose-1,6-bisphosphate in the cytosol. CTP:D-fructose-6-phosphate 1-phosphotransferase (EC 2.7.1.11), no gene assigned.
- CTP + Sedoheptulose7-phosphate → CDP + Sedoheptulose 1,7-bisphosphate in the cytosol. CTP:Sedoheptulose 7-phosphate 1-phosphotransferase (EC 2.7.1.11), no gene assigned.
- CTP + 1,2-didodecanoyl-sn-glycerol 3-phosphate ⇌ PPi + CDP-1,2-didodecanoylglycerol in the cytosol. CDP-diacylglycerol synthetase (n-C12:0) (EC 2.7.7.41), no gene assigned.
- CTP + 1,2-ditetradecanoyl-sn-glycerol 3-phosphate ⇌ PPi + CDP-1,2-ditetradecanoylglycerol in the cytosol. CDP-diacylglycerol synthetase (n-C14:0) (EC 2.7.7.41), no gene assigned.
- CTP + 1,2-ditetradec-7-enoyl-sn-glycerol 3-phosphate ⇌ PPi + CDP-1,2-ditetradec-7-enoylglycerol in the cytosol. CDP-diacylglycerol synthetase (n-C14:1) (EC 2.7.7.41), no gene assigned.
- CTP + 1,2-dihexadecanoyl-sn-glycerol 3-phosphate ⇌ PPi + CDP-1,2-dihexadecanoylglycerol in the cytosol. CDP-diacylglycerol synthetase (n-C16:0) (EC 2.7.7.41), no gene assigned.
- CTP + 1,2-dihexadec-9-enoyl-sn-glycerol 3-phosphate ⇌ PPi + CDP-1,2-dihexadec-9-enoylglycerol in the cytosol. CDP-diacylglycerol synthetase (n-C16:1) (EC 2.7.7.41), no gene assigned.
- CTP + 1,2-dioctadecanoyl-sn-glycerol 3-phosphate ⇌ PPi + CDP-1,2-dioctadecanoylglycerol in the cytosol. CDP-diacylglycerol synthetase (n-C18:0) (EC 2.7.7.41), no gene assigned.
- CTP + 1,2-dioctadec-11-enoyl-sn-glycerol 3-phosphate ⇌ PPi + CDP-1,2-dioctadec-11-enoylglycerol in the cytosol. CDP-diacylglycerol synthetase (n-C18:1) (EC 2.7.7.41), no gene assigned.
- CTP + flavodoxin (reduced) ⇌ H2O + dCTP + flavodoxin (oxidized) in the cytosol. ribonucleoside-triphosphate reductase (CTP) (flavodoxin), no gene assigned.
- NADPH + H+ + flavodoxin (oxidized) ⇌ NADP + flavodoxin (reduced) in the cytosol. flavodoxin reductase (NADPH) (EC 1.18.1.2), no gene assigned.
- ATP + flavodoxin (reduced) ⇌ H2O + dATP + flavodoxin (oxidized) in the cytosol. ribonucleoside-triphosphate reductase (ATP) (flavodoxin), no gene assigned.
- H+ + dATP + 3-Phosphoglycerate ⇌ dADP + 1,3-Bisphospho-D-glycerate in the cytosol. rxn90003 (EC 2.7.2.3), no gene assigned.
- H+ + 3-Phosphoglycerate + dGTP ⇌ 1,3-Bisphospho-D-glycerate + dGDP in the cytosol. rxn90002 (EC 2.7.2.3), no gene assigned.
- CTP + Mevalonic acid → CDP + 5-phosphomevalonate in the cytosol. mevalonate kinase (ctp) (EC 2.7.1.36), no gene assigned.
- CTP + L-Cysteine + 4-phosphopantothenate → Phosphate + H+ + CDP + (R)-4'-Phosphopantothenoyl-L-cysteine in the cytosol. phosphopantothenate-cysteine ligase (EC 6.3.2.5), no gene assigned.
- CTP + 1,2-diisoheptadecanoyl-sn-glycerol 3-phosphate ⇌ PPi + CDP-1,2-diisoheptadecanoylglycerol in the cytosol. isoheptadecanoyl-phosphatidate cytidylyltransferase (EC 2.7.7.41), no gene assigned.
- CTP + 1,2-dianteisoheptadecanoyl-sn-glycerol 3-phosphate ⇌ PPi + CDP-1,2-dianteisoheptadecanoylglycerol in the cytosol. anteisoheptadecanoyl-phosphatidate cytidylyltransferase (EC 2.7.7.41), no gene assigned.
- CTP + 1,2-diisotetradecanoyl-sn-glycerol 3-phosphate ⇌ PPi + CDP-1,2-diisotetradecanoylglycerol in the cytosol. isotetradecanoyl-phosphatidate cytidylyltransferase (EC 2.7.7.41), no gene assigned.
- CTP + 1,2-diisopentadecanoyl-sn-glycerol 3-phosphate ⇌ PPi + CDP-1,2-diisopentadecanoylglycerol in the cytosol. isopentadecanoyl-phosphatidate cytidylyltransferase (EC 2.7.7.41), no gene assigned.
- CTP + 1,2-dianteisopentadecanoyl-sn-glycerol 3-phosphate ⇌ PPi + CDP-1,2-dianteisopentadecanoylglycerol in the cytosol. anteisopentadecanoyl-phosphatidate cytidylyltransferase (EC 2.7.7.41), no gene assigned.
- CTP + 1,2-diisohexadecanoyl-sn-glycerol 3-phosphate ⇌ PPi + CDP-1,2-diisohexadecanoylglycerol in the cytosol. isohexadecanoyl-phosphatidate cytidylyltransferase (EC 2.7.7.41), no gene assigned.
- TPP + D-Xylulose5-phosphate ⇌ Glyceraldehyde3-phosphate + 2-(1,2-Dihydroxyethyl)-TPP in the cytosol. D-xylulose-5-phosphate:thiamin diphosphate (EC 2.2.1.1, 2.2.1.3), no gene assigned.
- TPP + Sedoheptulose7-phosphate ⇌ ribose-5-phosphate + 2-(1,2-Dihydroxyethyl)-TPP in the cytosol. D-Sedoheptulose-7-phosphate:thiamin diphosphate (EC 2.2.1.1), no gene assigned.
- ATP + D-Fructose → ADP + D-fructose-6-phosphate in the cytosol. ATP:D-fructose 6-phosphotransferase (EC 2.7.1.1, 2.7.1.4), no gene assigned.
- PPi + D-fructose-6-phosphate → Phosphate + H+ + D-fructose-1,6-bisphosphate in the cytosol. Pyrophosphate:D-fructose-6-phosphate 1-phosphotransferase (EC 2.7.1.90), no gene assigned.
- D-glucose-6-phosphate ⇌ D-fructose-6-phosphate in the cytosol. D-Glucose-6-phosphate ketol-isomerase (EC 5.3.1.9), no gene assigned.
- H2O + Glycerophosphodiester → Alcohol + Glycerol-3-phosphate in the cytosol. Glycerophosphodiester glycerophosphohydrolase (EC 3.1.4.46), no gene assigned.
- H2O + Alcohol + R-S-S-R → 2 RSH + ROOH in the cytosol. thiol-containing-reductant:hydroperoxide oxidoreductase (EC 1.11.1.15), no gene assigned.
- 2 RSH + ROOH ⇌ H2O + ROH + R-S-S-R in the cytosol. thiol-containing-reductant:hydroperoxide oxidoreductase (EC 1.11.1.15), no gene assigned.
- Glycerol-3-phosphate + 0.1 Palmitoyl-CoA + 0.03 strcoa + 0.03 Myristoyl-CoA + 0.07 fa11coa + 0.17 fa12coa + 0.01 fa1coa + 0.2 fa3coa + 0.34 fa4coa + 0.05 fa6coa ⇌ CoA + 0.01 1ag3p_BS in the cytosol. G3POA_BS (EC 2.3.1.15), no gene assigned.
- Glycerol-3-phosphate + 0.1 Palmitoyl-CoA + 0.03 strcoa + 0.03 Myristoyl-CoA + 0.07 Iso-C17:0 CoA + 0.17 Anteiso-C17:0 CoA + 0.01 Iso-C14:0 CoA + 0.2 Iso-C15:0 CoA + 0.34 Anteiso-C15:0 CoA + 0.05 Iso-C16:0 CoA ⇌ CoA + 0.01 1ag3p_BS in the cytosol. glycerol-3-phosphate O-acyltransferase (EC 2.3.1.15), no gene assigned.
- Glycerol-3-phosphate + Dodecanoyl-ACP → ACP + 1-dodecanoyl-sn-glycerol 3-phosphate in the cytosol. glycerol-3-phosphate acyltransferase (C12:0) (EC 2.3.1.15), no gene assigned.
- Tetradecenoyl-ACP + 1-tetradec-7-enoyl-sn-glycerol 3-phosphate ⇌ ACP + 1,2-ditetradec-7-enoyl-sn-glycerol 3-phosphate in the cytosol. 1-tetradec-7-enoyl-sn-glycerol 3-phosphate O-acyltransferase (n-C14:1) (EC 2.3.1.51), no gene assigned.
- Octadecenoyl-ACP + 1-octadec-11-enoyl-sn-glycerol 3-phosphate ⇌ ACP + 1,2-dioctadec-11-enoyl-sn-glycerol 3-phosphate in the cytosol. 1-octadec-7-enoyl-sn-glycerol 3-phosphate O-acyltransferase (n-C18:1) (EC 2.3.1.51), no gene assigned.
- Glycerol-3-phosphate + Tetradecenoyl-ACP ⇌ ACP + 1-tetradec-7-enoyl-sn-glycerol 3-phosphate in the cytosol. glycerol-3-phosphate acyltransferase (C14:1) (EC 2.3.1.15), no gene assigned.
- Glycerol-3-phosphate + Octadecenoyl-ACP ⇌ ACP + 1-octadec-11-enoyl-sn-glycerol 3-phosphate in the cytosol. glycerol-3-phosphate acyltransferase (C18:1) (EC 2.3.1.15), no gene assigned.
- H2O + 1-octadec-11-enoyl-sn-glycerol 3-phosphate → H+ + Glycerol-3-phosphate + octadecenoate in the cytosol. Lysophospholipase L1 (2-acylglycerophosphotidate, n-C18:1) (periplasm) (EC 3.1.1.5), no gene assigned.
- Glycerol-3-phosphate + Myristoyl-ACP → ACP + 1-tetradecanoyl-sn-glycerol 3-phosphate in the cytosol. glycerol-3-phosphate acyltransferase (C14:0) (EC 2.3.1.15), no gene assigned.
- Myristoyl-ACP + 1-tetradecanoyl-sn-glycerol 3-phosphate → ACP + 1,2-ditetradecanoyl-sn-glycerol 3-phosphate in the cytosol. 1-tetradecanoyl-sn-glycerol 3-phosphate O-acyltransferase (n-C14:0) (EC 2.3.1.51), no gene assigned.
- H2O + 1-tetradecanoyl-sn-glycerol 3-phosphate → H+ + Glycerol-3-phosphate + Myristic acid in the cytosol. Lysophospholipase L1 (2-acylglycerophosphotidate, n-C14:0) (periplasm) (EC 3.1.1.5), no gene assigned.
- Glycerol-3-phosphate + Palmitoyl-ACP → ACP + 1-hexadecanoyl-sn-glycerol 3-phosphate in the cytosol. glycerol-3-phosphate acyltransferase (C16:0) (EC 2.3.1.15), no gene assigned.
- Palmitoyl-ACP + 1-hexadecanoyl-sn-glycerol 3-phosphate → ACP + 1,2-dihexadecanoyl-sn-glycerol 3-phosphate in the cytosol. 1-hexadecanoyl-sn-glycerol 3-phosphate O-acyltransferase (n-C16:0) (EC 2.3.1.51), no gene assigned.
- H2O + 1-hexadecanoyl-sn-glycerol 3-phosphate → H+ + Glycerol-3-phosphate + Palmitate in the cytosol. Lysophospholipase L1 (2-acylglycerophosphotidate, n-C16:0) (periplasm) (EC 3.1.1.5), no gene assigned.
- Glycerol-3-phosphate + Hexadecenoyl-ACP → ACP + 1-hexadec-9-enoyl-sn-glycerol 3-phosphate in the cytosol. glycerol-3-phosphate acyltransferase (C16:1) (EC 2.3.1.15), no gene assigned.
- Hexadecenoyl-ACP + 1-hexadec-9-enoyl-sn-glycerol 3-phosphate → ACP + 1,2-dihexadec-9-enoyl-sn-glycerol 3-phosphate in the cytosol. 1-hexadec-7-enoyl-sn-glycerol 3-phosphate O-acyltransferase (n-C16:1) (EC 2.3.1.51), no gene assigned.
- H2O + 1-hexadec-9-enoyl-sn-glycerol 3-phosphate → H+ + Glycerol-3-phosphate + hexadecenoate in the cytosol. Lysophospholipase L1 (2-acylglycerophosphotidate, n-C16:1) (periplasm) (EC 3.1.1.5), no gene assigned.
- Glycerol-3-phosphate + Octadecanoyl-ACP → ACP + 1-octadecanoyl-sn-glycerol 3-phosphate in the cytosol. glycerol-3-phosphate acyltransferase (C18:0) (EC 2.3.1.15), no gene assigned.
- Octadecanoyl-ACP + 1-octadecanoyl-sn-glycerol 3-phosphate → ACP + 1,2-dioctadecanoyl-sn-glycerol 3-phosphate in the cytosol. 1-octadecanoyl-sn-glycerol 3-phosphate O-acyltransferase (n-C18:0) (EC 2.3.1.51), no gene assigned.
- H2O + 1-octadecanoyl-sn-glycerol 3-phosphate → H+ + Glycerol-3-phosphate + ocdca in the cytosol. Lysophospholipase L1 (2-acylglycerophosphotidate, n-C18:0) (periplasm) (EC 3.1.1.5), no gene assigned.
- Glycerol-3-phosphate + Palmitoyl-CoA → CoA + 1-hexadecanoyl-sn-glycerol 3-phosphate in the cytosol. palmitoyl-glycerol-3-phosphate O-acyltransferase (EC 2.3.1.15), no gene assigned.
- Palmitoyl-CoA + 1-hexadecanoyl-sn-glycerol 3-phosphate → CoA + 1,2-dihexadecanoyl-sn-glycerol 3-phosphate in the cytosol. palmitoyl-1-acylglycerol-3-phosphate O-acyltransferase (EC 2.3.1.51), no gene assigned.
- Glycerol-3-phosphate + Myristoyl-CoA → CoA + 1-tetradecanoyl-sn-glycerol 3-phosphate in the cytosol. myristoyl-glycerol-3-phosphate O-acyltransferase (EC 2.3.1.15), no gene assigned.
- Myristoyl-CoA + 1-tetradecanoyl-sn-glycerol 3-phosphate → CoA + 1,2-ditetradecanoyl-sn-glycerol 3-phosphate in the cytosol. myristoyl-1-acylglycerol-3-phosphate O-acyltransferase (EC 2.3.1.51), no gene assigned.
- Glycerol-3-phosphate + fa11coa → CoA + 1-isoheptadecanoyl-sn-glycerol 3-phosphate in the cytosol. isoheptadecanoyl-glycerol-3-phosphate O-acyltransferase (EC 2.3.1.15), no gene assigned.
- fa11coa + 1-isoheptadecanoyl-sn-glycerol 3-phosphate → CoA + 1,2-diisoheptadecanoyl-sn-glycerol 3-phosphate in the cytosol. isoheptadecanoyl-1-acylglycerol-3-phosphate O-acyltransferase (EC 2.3.1.51), no gene assigned.
- Glycerol-3-phosphate + fa12coa → CoA + 1-anteisoheptadecanoyl-sn-glycerol 3-phosphate in the cytosol. anteisoheptadecanoyl-glycerol-3-phosphate O-acyltransferase (EC 2.3.1.15), no gene assigned.
- fa12coa + 1-anteisoheptadecanoyl-sn-glycerol 3-phosphate → CoA + 1,2-dianteisoheptadecanoyl-sn-glycerol 3-phosphate in the cytosol. anteisoheptadecanoyl-1-acylglycerol-3-phosphate O-acyltransferase (EC 2.3.1.51), no gene assigned.
- Glycerol-3-phosphate + fa1coa → CoA + 1-isotetradecanoyl-sn-glycerol 3-phosphate in the cytosol. isotetradecanoyl-glycerol-3-phosphate O-acyltransferase (EC 2.3.1.15), no gene assigned.
- fa1coa + 1-isotetradecanoyl-sn-glycerol 3-phosphate → CoA + 1,2-diisotetradecanoyl-sn-glycerol 3-phosphate in the cytosol. isotetradecanoyl-1-acylglycerol-3-phosphate O-acyltransferase (EC 2.3.1.51), no gene assigned.
- Glycerol-3-phosphate + fa3coa → CoA + 1-isopentadecanoyl-sn-glycerol 3-phosphate in the cytosol. isopentadecanoyl-glycerol-3-phosphate O-acyltransferase (EC 2.3.1.15), no gene assigned.
- fa3coa + 1-isopentadecanoyl-sn-glycerol 3-phosphate → CoA + 1,2-diisopentadecanoyl-sn-glycerol 3-phosphate in the cytosol. isopentadecanoyl-1-acylglycerol-3-phosphate O-acyltransferase (EC 2.3.1.51), no gene assigned.
- Glycerol-3-phosphate + fa4coa → CoA + 1-anteisopentadecanoyl-sn-glycerol 3-phosphate in the cytosol. anteisopentadecanoyl-glycerol-3-phosphate O-acyltransferase (EC 2.3.1.15), no gene assigned.
- fa4coa + 1-anteisopentadecanoyl-sn-glycerol 3-phosphate → CoA + 1,2-dianteisopentadecanoyl-sn-glycerol 3-phosphate in the cytosol. anteisopentadecanoyl-1-acylglycerol-3-phosphate O-acyltransferase (EC 2.3.1.51), no gene assigned.
- Glycerol-3-phosphate + fa6coa → CoA + 1-isohexadecanoyl-sn-glycerol 3-phosphate in the cytosol. isohexadecanoyl-glycerol-3-phosphate O-acyltransferase (EC 2.3.1.15), no gene assigned.
- fa6coa + 1-isohexadecanoyl-sn-glycerol 3-phosphate → CoA + 1,2-diisohexadecanoyl-sn-glycerol 3-phosphate in the cytosol. isohexadecanoyl-1-acylglycerol-3-phosphate O-acyltransferase (EC 2.3.1.51), no gene assigned.
- ATP + CoA + H+ + ocdca → PPi + AMP + strcoa in the cytosol. fatty-acid-CoA ligase (octadecanoate transport via vectoral Co-A coupling) (EC 6.2.1.3), no gene assigned.
- strcoa + 1-octadecanoyl-sn-glycerol 3-phosphate → CoA + 1,2-dioctadecanoyl-sn-glycerol 3-phosphate in the cytosol. stearoyl-1-acylglycerol-3-phosphate O-acyltransferase (EC 2.3.1.51), no gene assigned.
- ATP + CoA + H+ + hexadecenoate → PPi + AMP + Hexadecenoyl-CoA in the cytosol. fatty-acid-CoA ligase (hexadecenoate transport via vectoral Co-A coupling) (EC 6.2.1.3), no gene assigned.
- ATP + CoA + H+ + octadecenoate → PPi + AMP + Octadecenoyl-CoA in the cytosol. fatty-acid-CoA ligase (octadecenoate transport via vectoral Co-A coupling) (EC 6.2.1.3), no gene assigned.
- H2O + 1-tetradec-7-enoyl-sn-glycerol 3-phosphate → H+ + Glycerol-3-phosphate + tetradecenoate in the cytosol. Lysophospholipase L1 (2-acylglycerophosphotidate, n-C14:1) (periplasm) (EC 3.1.1.5), no gene assigned.
- ATP + CoA + H+ + tetradecenoate → PPi + AMP + Tetradecenoyl-CoA in the cytosol. fatty-acid-CoA ligase (tetradecenoate transport via vectoral Co-A coupling) (EC 6.2.1.3), no gene assigned.
- Dodecanoyl-ACP + 1-dodecanoyl-sn-glycerol 3-phosphate → ACP + 1,2-didodecanoyl-sn-glycerol 3-phosphate in the cytosol. 1-tetradecanoyl-sn-glycerol 3-phosphate O-acyltransferase (n-C12:0) (EC 2.3.1.51), no gene assigned.
- H2O + 1-dodecanoyl-sn-glycerol 3-phosphate → H+ + Glycerol-3-phosphate + ddca in the cytosol. Lysophospholipase L1 (2-acylglycerophosphotidate, n-C12:0) (periplasm) (EC 3.1.1.5), no gene assigned.
- ATP + CoA + H+ + ddca → PPi + AMP + Lauroyl-CoA in the cytosol. fatty-acid-CoA ligase (dodecanoate transport via vectoral Co-A coupling) (EC 6.2.1.3), no gene assigned.
- H2O + Glycerone-phosphate → Phosphate + H+ + Glycerone in the cytosol. Glycerone phosphate phosphohydrolase (alkaline optimum) (EC 3.1.3.1), no gene assigned.
- 2 S + Dethiobiotin → BIOT + H2S in the cytosol. Dethiobiotin:sulfur sulfurtransferase (EC 2.8.1.6), no gene assigned.
- ATP + H+ + BIOT + Apo-[acetyl-CoA carboxylase] → PPi + AMP + Holo-[acetyl-CoA carboxylase] in the cytosol. Biotin:apo-[acetyl-CoA:carbondioxide ligase (ADP-forming)] ligase (EC 6.3.4.15), no gene assigned.
- H2O + sn-glycero-3-Phospho-1-inositol → Glycerol-3-phosphate + L-Inositol in the cytosol. sn-Glycero-3-phospho-1-inositol glycerophosphohydrolase (EC 3.1.4.44, 3.1.4.46), no gene assigned.
- 5-10-Methylenetetrahydrofolate + FADH2 ⇌ FAD + 5-Methyltetrahydrofolate in the cytosol. 5-Methyltetrahyfrofolate:(acceptor) oxidoreductase (EC 1.5.1.20, 1.7.99.5), no gene assigned.
- H2O + Arylsulfate → Sulfate + H+ + Phenol in the cytosol. Phenol sulfate sulfohydrolase (EC 3.1.6.1), no gene assigned.
- H2O + S-Ribosylhomocysteine → D-Ribose + Homocysteine in the cytosol. S-(5-deoxy-D-ribos-5-yl)-L-homocysteine homocysteine-lyase (EC 4.4.1.21), no gene assigned.
- H2O + Nebularine ⇌ D-Ribose + Purine in the cytosol. N-D-ribosylpurine ribohydrolase (EC 3.2.2.1), no gene assigned.
- Phosphate + H+ + Nebularine ⇌ Purine + Ribose 1-phosphate in the cytosol. Purine nucleoside:orthophosphate ribosyltransferase (EC 2.4.2.1), no gene assigned.
- Citrate ⇌ Isocitrate in the cytosol. citrate hydro-lyase (EC 4.2.1.3), no gene assigned.
- Acetyl-CoA + Maltose → CoA + Acetyl-maltose in the cytosol. Acetyl-CoA:maltose O-acetyltransferase (EC 2.3.1.79), no gene assigned.
- H2O + Lactose-6-phosphate → Phosphate + H+ + LACT in the cytosol. Lactose 6-phosphate galactohydrolase (EC 3.2.1.23), no gene assigned.
- H2O + LACT → D-Glucose + Galactose in the cytosol. Lactose galactohydrolase (EC 3.2.1.108, 3.2.1.23), no gene assigned.
- Maltose + Maltohexaose ⇌ D-Glucose + Maltoheptaose in the cytosol. Amylomaltase (maltohexaose) (EC 2.4.1.25), no gene assigned.
- Acetyl-CoA + D-Glucose → CoA + 6-Acetyl-D-glucose in the cytosol. D-glucose O-acetyltransferase (EC 2.3.1.79), no gene assigned.
- ATP + D-Glucose → ADP + beta-D-Glucose 6-phosphate in the cytosol. Glucokinase (EC 2.7.1.2), no gene assigned.
- H2O + alpha-Methyl-D-glucoside ⇌ D-Glucose + Methanol in the cytosol. beta-glucosidase (methyl-alpha-D-glucoside) (EC 3.2.1.21), no gene assigned.
- H2O + beta-Methylglucoside ⇌ D-Glucose + Methanol in the cytosol. beta-glucosidase (EC 3.2.1.21), no gene assigned.
- H2O + Protein glutamate methyl ester ⇌ H+ + Methanol + Protein glutamate in the cytosol. Protein-L-glutamate-O4-methyl-ester acylhydrolase (EC 3.1.1.61), no gene assigned.
- S-Adenosyl-L-methionine + Protein glutamate → S-Adenosyl-homocysteine + Protein glutamate methyl ester in the cytosol. S-Adenosyl-L-methionine:protein-L-glutamate O-methyltransferase (EC 2.1.1.80), no gene assigned.
- beta D-Galactose ⇌ Galactose in the cytosol. aldose-1-epimerase (EC 5.1.3.3), no gene assigned.
- NADH + H+ + 3-Oxo-2-methylpropanoate → NAD + 3-Hydroxyisobutyrate in the cytosol. 3-Hydroxy-2-methylpropanoate:NAD+ oxidoreductase (EC 1.1.1.31, 1.1.1.35), no gene assigned.
- H2O + Pyrimidine 5'-nucleotide → 3 H+ + ribose-5-phosphate + Pyrimidine in the cytosol. Pyrimidine-5'-nucleotide phosphoribo(deoxyribo)hydrolase (EC 3.2.2.10), no gene assigned.
- NADPH + H+ + 5-Dehydroshikimate → NADP + Shikimate in the cytosol. Shikimate:NADP+ 5-oxidoreductase (EC 1.1.1.25), no gene assigned.
- Citramalyl-CoA ⇌ H2O + Itaconyl-CoA in the cytosol. Citramalyl-CoA hydro-lyase (EC 4.2.1.56), no gene assigned.
- Succinate + Cystathionine ⇌ L-Cysteine + O-Succinyl-L-homoserine in the cytosol. O-Succinyl-L-homoserine succinate-lyase (adding cysteine) (EC 2.5.1.48, 4.2.99.9), no gene assigned.
- Glycine + H+ + L-Cysteine + D-Xylulose5-phosphate + O-Acetyl-L-homoserine → 3 H2O + CO2 + NH3 + Pyruvate + Acetate + GABA + 4-Methyl-5--2-phosphoethyl-thiazole in the cytosol. thiazole phosphate synthesis (xylulose 5-phosphate), yeast-specific, no gene assigned.
- H2O + 3-Lysolecithin → Carboxylic acid + H+ + Glycerophosphocholine in the cytosol. 2-Acyl-sn-glycero-3-phosphocholine acylhydrolase (EC 3.1.1.5), no gene assigned.
- H2O + Oleate → (R)-10-Hydroxystearate in the cytosol. (R)-10-Hydroxystearate 10-hydro-lyase (EC 4.2.1.53), no gene assigned.
- H2O + D-O-Phosphoserine → Phosphate + H+ + D-Serine in the cytosol. D-O-Phosphoserine phosphohydrolase (EC 3.1.3.3), no gene assigned.
- dTDPglucose ⇌ dTDP-galactose in the cytosol. dTDPglucose 4-epimerase (EC 5.1.3.2), no gene assigned.
- (2R,3S)-2,3-Dimethylmalate ⇌ H2O + Dimethylmaleic acid in the cytosol. (2R,3S)-2,3-dimethylmalate hydro-lyase (dimethylmaleate-forming) (EC 4.2.1.85), no gene assigned.
- H2O + L-methylmalonyl-CoA → CoA + H+ + Methylmalonate in the cytosol. rxn02425, no gene assigned.
- H2O + Galactosylglycerol → Glycerol + Galactose in the cytosol. Galactosylglycerol galactohydrolase (EC 3.2.1.23), no gene assigned.
- H2O + N-Acetylmuramoyl-Ala ⇌ L-Alanine + N-Acetyl-D-muramoate in the cytosol. N-Acetylmuramoyl-Ala amidohydrolase (EC 3.5.1.28), no gene assigned.
- L-Alanine + GSH ⇌ Cys-Gly + 5-L-Glutamyl-L-alanine in the cytosol. g-glutamyltransferase (EC 2.3.2.2), no gene assigned.
- H2O + N-Acetylmuramoyl-Ala ⇌ L-Alanine + N-Acetylmuramate in the cytosol. N-Acetylmuramoyl-Ala amidohydrolase (EC 3.5.1.28), no gene assigned.
- 3-Phospho-D-erythronate ⇌ H2O + Phosphoenol-4-deoxy-3-tetrulosonate in the cytosol. 3-Phospho-D-erythronate hydro-lyase (EC 4.2.1.11), no gene assigned.
- NADP + Phosphate + L-Glutamate1-semialdehyde ⇌ NADPH + L-Glutamyl 1-phosphate in the cytosol. (S)-4-Amino-5-oxopentanoate:NADP+ 5-oxidoreductase (EC 1.2.1.41), no gene assigned.
- H2O + Glycoprotein N-acetyl-D-glucosaminyl-phospho-D-mannose → N-Acetyl-D-glucosamine + Glycoprotein phospho-D-mannose in the cytosol. Glycoprotein-N-acetyl-D-glucosaminyl-phospho-D-mannose (EC 3.1.4.45), no gene assigned.
- H2O + Glycodeoxycholate ⇌ Glycine + Deoxycholate in the cytosol. Glycodeoxycholate amidohydrolase (EC 3.5.1.24), no gene assigned.
- H2O + Taurodeoxycholate ⇌ Taurine + Deoxycholate in the cytosol. Taurodeoxycholate amidohydrolase (EC 3.5.1.24), no gene assigned.
- H2O + 1-Alkenylglycerophosphocholine → H+ + Glycerophosphocholine + Alkenate in the cytosol. 1-(1-Alkenyl)-sn-glycero-3-phosphocholine acylhydrolase (EC 3.1.1.5), no gene assigned.
- H2O + ATP + Selenomethionine ⇌ Phosphate + PPi + Se-Adenosylselenomethionine in the cytosol. ATP:L-methione S-adenosyltransferase (EC 2.5.1.6), no gene assigned.
- NADPH + H+ + GDP-4-oxo-L-rhamnose → NADP + GDP-L-rhamnose in the cytosol. dTDP-6-deoxy-L-mannose:NADP+ 4-oxidoreductase (EC 1.1.1.133), no gene assigned.
- NAD + 5beta-Cholestane-3alpha,7alpha,26-triol ⇌ NADH + H+ + 3alpha,7alpha-Dihydroxy-5beta-cholestan-26-al in the cytosol. rxn03282 (EC 1.1.1.1), no gene assigned.
- ATP + NH3 + Undecaprenyl-diphospho-N-acetylmuramoyl--N-acetylglucosamine-L-ala-D-glu-meso-2-6-diaminopimeloyl-D-ala-D-ala → ADP + Phosphate + H+ + Undecaprenyl-diphospho-N-acetylmuramoyl-(N-acetylglucosamine)-L-alanyl-D-glutaminyl-meso-2,6-diaminopimeloyl-D-alanyl-D-alanine in the cytosol. Undecaprenyl-diphospho-N-acetylmuramoyl-(N-acetylglucosamine)- (EC 6.3.1.2), no gene assigned.
- H2O + GA1 → Galactose + GA2 in the cytosol. Gal-beta1->3GalNAc-beta1->4Gal-beta1->4Glc-beta1->1'Cer (EC 3.2.1.23), no gene assigned.
- trans-3-Chloro-2-propene-1-ol → 2 H+ + 3-Chloroallyl aldehyde in the cytosol. rxn03548 (EC 1.1.1.1), no gene assigned.
- cis-3-Chloro-2-propene-1-ol → 2 H+ + 3-Chloroallyl aldehyde in the cytosol. rxn03549 (EC 1.1.1.1), no gene assigned.
- H2O + 2-Hydroxy-5-methyl-cis,cis-muconic semialdehyde → Formate + H+ + 2-Oxohex-trans-4-enoate in the cytosol. 2-Hydroxy-5-methyl-cis,cis-muconic semialdehyde formylhydrolase (EC 3.7.1.9), no gene assigned.
- H2O + Formyl-L-methionyl peptide ⇌ Formate + H+ + Methionyl peptide in the cytosol. Formyl-L-methionyl peptide amidohydrolase (EC 3.5.1.88), no gene assigned.
- Isopentenyldiphosphate + all-trans-Hexaprenyl diphosphate → PPi + all-trans-Heptaprenyl diphosphate in the cytosol. trans-hexaprenyltranstransferase (EC 2.5.1.30), no gene assigned.
- NADP + (S)-3-Sulfolactate ⇌ NADPH + H+ + 3-Sulfopyruvate in the cytosol. (R)-2-Hydroxyacid:NADP+ oxidoreductase (EC 1.1.1.272), no gene assigned.
- NADH + 2 O2 + 2 NO → NAD + H+ + 2 Nitrate in the cytosol. nitric oxide, NAD(P)H2:oxygen oxidoreductase (EC 1.14.12.17), no gene assigned.
- NADPH + 2 O2 + 2 NO → NADP + H+ + 2 Nitrate in the cytosol. nitric oxide, NADPH2:oxygen oxidoreductase (EC 1.14.12.17), no gene assigned.
- NADH + H+ + L-Sorbose → NAD + L-Iditol in the cytosol. L-iditol:NAD+ 2-oxidoreductase (EC 1.1.1.14), no gene assigned.
- Isopentenyldiphosphate + all trans Decaprenyl diphosphate → PPi + Bactoprenyl diphosphate in the cytosol. di-trans,poly-cis-decaprenyl-diphosphate:isopentenyl-diphosphate (EC 2.5.1.31), no gene assigned.
- Undecaprenyl-diphospho-N-acetylmuramoyl--N-acetylglucosamine-L-ala-D-glu-meso-2-6-diaminopimeloyl-D-ala-D-ala + two linked disacharide pentapeptide murein units (uncrosslinked, middle of chain) ⇌ Bactoprenyl diphosphate + three linked disacharide pentapeptide murein units (uncrosslinked, middle of chain) in the cytosol. murein polymerizing transglycosylase 2 (three linked units), no gene assigned.
- three linked disacharide pentapeptide murein units (uncrosslinked, middle of chain) ⇌ 2 D-Alanine + three disacharide linked murein units (pentapeptide crosslinked tetrapeptide (A2pm->D-ala) tetrapeptide corsslinked tetrapeptide (A2pm->D-ala)) (middle of chain) in the cytosol. murein crosslinking transpeptidase 1A:(A2pm->D-ala) (periplasm), no gene assigned.
- H2O + two disacharide linked murein units, pentapeptide crosslinked tetrapeptide (A2pm->D-ala) (middle of chain) ⇌ D-Alanine + two disacharide linked murein units, tetrapeptide corsslinked tetrapeptide (A2pm->D-ala) (middle of chain) in the cytosol. murein D,D-carboxypeptidase (murein5px4p) (periplasm) (EC 3.4.16.4), no gene assigned.
- H2O + three disacharide linked murein units (pentapeptide crosslinked tetrapeptide (A2pm->D-ala) tetrapeptide corsslinked tetrapeptide (A2pm->D-ala)) (middle of chain) ⇌ D-Alanine + three disacharide linked murein units (tetrapeptide crosslinked tetrapeptide (A2pm->D-ala) & tetrapeptide corsslinked tetrapeptide (A2pm->D-ala)) (middle of chain) in the cytosol. murein D,D-carboxypeptidase (murein5px4px4p) (periplasm) (EC 3.4.16.4), no gene assigned.
- H2O + two linked disacharide pentapeptide murein units (uncrosslinked, middle of chain) ⇌ D-Alanine + two linked disacharide pentapeptide and tetrapeptide murein units (uncrosslinked, middle of chain) in the cytosol. murein D,D-carboxypeptidase (murein5p5p) (periplasm) (EC 3.4.16.4), no gene assigned.
- H2O + two linked disacharide pentapeptide and tetrapeptide murein units (uncrosslinked, middle of chain) ⇌ D-Alanine + two linked disacharide tetrapeptide murein units (uncrosslinked, middle of chain) in the cytosol. murein D,D-carboxypeptidase (murein5p4p) (periplasm) (EC 3.4.16.4), no gene assigned.
- H2O + two linked disacharide pentapeptide and tripeptide murein units (uncrosslinked, middle of chain) ⇌ D-Alanine + two linked disacharide tetrapeptide and tripeptide murein units (uncrosslinked, middle of chain) in the cytosol. murein D,D-carboxypeptidase (murein5p3p) (periplasm) (EC 3.4.16.4), no gene assigned.
- H2O + two linked disacharide tetrapeptide murein units (uncrosslinked, middle of chain) ⇌ D-Alanine + two linked disacharide tetrapeptide and tripeptide murein units (uncrosslinked, middle of chain) in the cytosol. murein L,D-carboxypeptidase (murein4p4p) (periplasm) (EC 3.4.17.13), no gene assigned.
- H2O + two linked disacharide tetrapeptide and tripeptide murein units (uncrosslinked, middle of chain) ⇌ D-Alanine + two linked disacharide tripeptide murein units (uncrosslinked, middle of chain) in the cytosol. murein L,D-carboxypeptidase (murein4p3p) (periplasm) (EC 3.4.17.13), no gene assigned.
- 45 ATP + 45 D-Alanine + Prenol-45n teichoic acid → 45 PPi + 45 AMP + Prenol-45n teichoic acid-alanine substituted in the cytosol. D-alanine-poly(phosphoribitol) ligase (EC 6.1.1.13), no gene assigned.
- H2O + two disacharide linked murein units, pentapeptide crosslinked tetrapeptide (A2pm->D-ala) (middle of chain) ⇌ two linked disacharide pentapeptide and tetrapeptide murein units (uncrosslinked, middle of chain) in the cytosol. murein D,D-endopeptidase (murein5px4p) (periplasm), no gene assigned.